Xylan Metabolism in Ardenticatena maritima 110S
Subsystem of EMBL GEMs Ardenticatena maritima 110S, a genome-scale metabolic model of Ardenticatena maritima 110S. It holds 4 reactions and 2 genes.
The model file names no subsystems; reactions are grouped by the subsystem or pathway that their identifiers have in BiGG, VMH, KEGG or MetaCyc, so a group may be only a fragment of its pathway.

1. Alpha-glucuronidase, de-branching xylan
   H2O + Xylan (4 backbone units, 1 glcur side chain) <=> D-Glucuronate + Xylotetraose  (cytosol)

2. Exo-xylosidase
   3 H2O + Xylotetraose <=> 4 D-Xylose  (cytosol)
   Genes: WP_054492044.1 or WP_054492249.1

3. Exo-xylosidase
   2 H2O + Xylotriose <=> 3 D-Xylose  (cytosol)
   Genes: WP_054492044.1 or WP_054492249.1

4. Exo-xylosidase
   H2O + Xylobiose <=> 2 D-Xylose  (cytosol)
   Genes: WP_054492044.1 or WP_054492249.1

Genes: WP_054492044.1, WP_054492249.1